2015_04_24_model (marichards/methanococcus): Glycolysis / Gluconeogenesis
Organism: an organism or community that the file does not name
16 reactions and 16 genes.
The model file names no subsystems; reactions are grouped by the subsystem or pathway that their identifiers have in BiGG, VMH, KEGG or MetaCyc, so a group may be only a fragment of its pathway.

reaction | equation | compartment | EC | gene rule | PMID
rxn00459_c0: 2-Phospho-D-glycerate hydro-lyase | 2-Phospho-D-glycerate ⇌ H2O + Phosphoenolpyruvate | cytosol | 4.2.1.11 | mmp0396 | -
rxn00148_c0: ATP:pyruvate O2-phosphotransferase | ATP + Pyruvate ⇌ ADP + Phosphoenolpyruvate | cytosol | 2.7.1.40 | mmp1605 | -
rxn00558_c0: D-Glucose-6-phosphate ketol-isomerase | D-glucose-6-phosphate ⇌ D-fructose-6-phosphate | cytosol | 5.3.1.9 | mmp1295 | -
rxn02380_c0: beta-D-Glucose 6-phosphate ketol-isomerase | beta-D-Glucose_6-phosphate ⇌ D-fructose-6-phosphate | cytosol | 5.3.1.9 | mmp1295 | -
rxn01241_c0: Dihydrolipoamide:NAD+ oxidoreductase | NAD + Dihydrolipoamide ⇌ H + NADH + Lipoamide | cytosol | 1.8.1.4 | mmp1332 | -
rxn00011_c0: pyruvate:thiamin diphosphate acetaldehydetransferase | H + Pyruvate + TPP → CO2 + 2-Hydroxyethyl-ThPP | cytosol | 1.2.4.1, 2.2.1.6, 4.1.1.1 | mmp0651 and mmp0650 | -
rxn00175_c0: Acetate:CoA ligase (AMP-forming) | H + CoA + Acetate + ATP → Acetyl-CoA + PPi + AMP | cytosol | 6.2.1.1 | mmp0148 | -
rxn00543_c0: Ethanol:NAD+ oxidoreductase | NAD + Ethanol ⇌ H + NADH + Acetaldehyde | cytosol | 1.1.1.1, 1.1.1.71 | mmp0802 | -
rxn01106_c0: 2-Phospho-D-glycerate 2,3-phosphomutase | 2-Phospho-D-glycerate ⇌ 3-Phosphoglycerate | cytosol | 5.4.2.1, 5.4.2.4 | mmp0598 or mmp1439 or mmp0112 | -
rxn07191_c0: D-glyceraldehyde-3-phosphate:ferredoxin oxidoreductase | H2O + Glyceraldehyde3-phosphate + Oxidizedferredoxin ⇌ 3 H + 3-Phosphoglycerate + Reducedferredoxin | cytosol | 1.2.7.6 | mmp0945 | -
rxn01100_c0: ATP:3-phospho-D-glycerate 1-phosphotransferase | H + ATP + 3-Phosphoglycerate ⇌ ADP + 1_3-Bisphospho-D-glycerate | cytosol | 2.7.2.3 | mmp1532 | -
rxn00782_c0: D-Glyceraldehyde-3-phosphate:NADP+ oxidoreductase(phosphorylating) | NADPH + 1_3-Bisphospho-D-glycerate → NADP + Phosphate + Glyceraldehyde3-phosphate | cytosol | 1.2.1.12, 1.2.1.13, 1.2.1.59 | mmp0325 | -
rxn00781_c0: D-Glyceraldehyde-3-phosphate:NAD+ oxidoreductase(phosphorylating) | NADP + Phosphate + Glyceraldehyde3-phosphate ⇌ NADPH + 1_3-Bisphospho-D-glycerate | cytosol | 1.2.1.12, 1.2.1.13, 1.2.1.59 | mmp0325 | -
rxn00747_c0: D-Glyceraldehyde-3-phosphate ketol-isomerase | Glyceraldehyde3-phosphate ⇌ Glycerone-phosphate | cytosol | 5.3.1.1 | mmp0687 | -
rxn01977_c0: alpha-D-Glucose 6-phosphate ketol-isomerase | D-glucose-6-phosphate ⇌ beta-D-Glucose_6-phosphate | cytosol | 5.1.3.15, 5.3.1.9 | mmp1295 | -
rxn00172_c0: Acetate:CoA ligase (ADP-forming) | CoA + Acetate + ATP → Acetyl-CoA + Phosphate + ADP | cytosol | 6.2.1.13 | mmp0253 | -